8-amino-7-oxononanoate biosynthesis IV in an organism or community that the file does not name
Subsystem of BP (cumbof/muODE), a genome-scale metabolic model of an organism or community that the file does not name. It holds 19 reactions and 5 genes.

reaction | equation | compartment | EC | gene rule | PMID
Butyryl-[acyl-carrier protein]:malonyl-CoA C-acyltransferase(decarboxylating, oxoacyl- and enoyl-reducing) | H+ + NADH + But-2-enoyl-[acyl-carrier protein] → NAD + Butyryl-ACP | cytosol | 2.3.1.85, 2.3.1.86 | ABXX02000001_1_355 or ABXX02000003_1_138 or ABXX02000003_1_200 or ABXX02000003_1_322 or ABXX02000005_1_97 | -
Dodecanoyl-[acyl-carrier protein]:malonyl-CoA C-acyltransferase(decarboxylating, oxoacyl- and enoyl-reducing) | H+ + NADH + (2E)-Dodecenoyl-[acp] → NAD + Dodecanoyl-ACP | cytosol | 2.3.1.85, 2.3.1.86 | ABXX02000001_1_355 or ABXX02000003_1_138 or ABXX02000003_1_200 or ABXX02000003_1_322 or ABXX02000005_1_97 | -
(3R)-3-Hydroxybutanoyl-[acyl-carrier-protein] hydro-lyase | D-3-Hydroxyhexanoyl-[acp] ⇌ H2O + (2E)-Hexenoyl-[acp] | cytosol | 2.3.1.85, 2.3.1.86 | ABXX02000001_1_355 or ABXX02000003_1_138 or ABXX02000003_1_200 or ABXX02000003_1_322 or ABXX02000005_1_97 | -
Hexanoyl-[acyl-carrier protein]:malonyl-CoA C-acyltransferase(decarboxylating, oxoacyl- and enoyl-reducing) | H+ + NADH + (2E)-Hexenoyl-[acp] → NAD + Hexanoyl-ACP | cytosol | 2.3.1.85, 2.3.1.86 | ABXX02000001_1_355 or ABXX02000003_1_138 or ABXX02000003_1_200 or ABXX02000003_1_322 or ABXX02000005_1_97 | -
(3R)-3-Hydroxypalmitoyl-[acyl-carrier-protein] hydro-lyase | R-3-hydroxypalmitoyl-acyl-carrierprotein- ⇌ H2O + (2E)-Hexadecenoyl-[acp] | cytosol | 2.3.1.85, 2.3.1.86 | ABXX02000001_1_355 or ABXX02000003_1_138 or ABXX02000003_1_200 or ABXX02000003_1_322 or ABXX02000005_1_97 | -
Hexadecanoyl-[acyl-carrier protein]:malonyl-CoA C-acyltransferase(decarboxylating, oxoacyl- and enoyl-reducing) | H+ + NADH + (2E)-Hexadecenoyl-[acp] → NAD + hexadecanoyl-acp | cytosol | 2.3.1.85, 2.3.1.86 | ABXX02000001_1_355 or ABXX02000003_1_138 or ABXX02000003_1_200 or ABXX02000003_1_322 or ABXX02000005_1_97 | -
(3R)-3-Hydroxybutanoyl-[acyl-carrier-protein] hydro-lyase | (R)-3-Hydroxyoctanoyl-[acyl-carrier protein] → H2O + (2E)-Octenoyl-[acp] | cytosol | 2.3.1.85, 2.3.1.86 | ABXX02000001_1_355 or ABXX02000003_1_138 or ABXX02000003_1_200 or ABXX02000003_1_322 or ABXX02000005_1_97 | -
Octanoyl-[acyl-carrier protein]:malonyl-CoA C-acyltransferase(decarboxylating, oxoacyl- and enoyl-reducing) | H+ + NADH + (2E)-Octenoyl-[acp] → NAD + Octanoyl-ACP | cytosol | 2.3.1.85, 2.3.1.86 | ABXX02000001_1_355 or ABXX02000003_1_138 or ABXX02000003_1_200 or ABXX02000003_1_322 or ABXX02000005_1_97 | -
(3R)-3-Hydroxypalmitoyl-[acyl-carrier-protein] hydro-lyase | HMA ⇌ H2O + (2E)-Tetradecenoyl-[acp] | cytosol | 2.3.1.85, 2.3.1.86 | ABXX02000001_1_355 or ABXX02000003_1_138 or ABXX02000003_1_200 or ABXX02000003_1_322 or ABXX02000005_1_97 | -
Tetradecanoyl-[acyl-carrier protein]:malonyl-CoA C-acyltransferase(decarboxylating, oxoacyl- and enoyl-reducing) | H+ + NADH + (2E)-Tetradecenoyl-[acp] → NAD + Myristoyl-ACP | cytosol | 2.3.1.85, 2.3.1.86 | ABXX02000001_1_355 or ABXX02000003_1_138 or ABXX02000003_1_200 or ABXX02000003_1_322 or ABXX02000005_1_97 | -
(3R)-3-Hydroxypalmitoyl-[acyl-carrier-protein]:NADP+ oxidoreductase | NADP + R-3-hydroxypalmitoyl-acyl-carrierprotein- ⇌ H+ + NADPH + 3-oxohexadecanoyl-acp | cytosol | 2.3.1.85, 2.3.1.86 | ABXX02000001_1_355 or ABXX02000003_1_138 or ABXX02000003_1_200 or ABXX02000003_1_322 or ABXX02000005_1_97 | -
(3R)-3-Hydroxyhexanoyl-[acyl-carrier-protein]:NADP+ oxidoreductase | NADP + D-3-Hydroxyhexanoyl-[acp] ⇌ H+ + NADPH + 3-Oxohexanoyl-[acp] | cytosol | 2.3.1.85, 2.3.1.86 | ABXX02000001_1_355 or ABXX02000003_1_138 or ABXX02000003_1_200 or ABXX02000003_1_322 or ABXX02000005_1_97 | -
(3R)-3-Hydroxydecanoyl-[acyl-carrier-protein]:NADP+ oxidoreductase | H+ + NADPH + 3-oxodecanoyl-acp → NADP + (R)-3-Hydroxydecanoyl-[acyl-carrier protein] | cytosol | 2.3.1.85, 2.3.1.86 | ABXX02000001_1_355 or ABXX02000003_1_138 or ABXX02000003_1_200 or ABXX02000003_1_322 or ABXX02000005_1_97 | -
(3R)-3-Hydroxybutanoyl-[acyl-carrier-protein] hydro-lyase | (R)-3-Hydroxydecanoyl-[acyl-carrier protein] ⇌ H2O + (2E)-Decenoyl-[acp] | cytosol | 2.3.1.85, 2.3.1.86 | ABXX02000001_1_355 or ABXX02000003_1_138 or ABXX02000003_1_200 or ABXX02000003_1_322 or ABXX02000005_1_97 | -
Decanoyl-[acyl-carrier protein]:malonyl-CoA C-acyltransferase(decarboxylating, oxoacyl- and enoyl-reducing) | H+ + NADH + (2E)-Decenoyl-[acp] → NAD + Decanoyl-ACP | cytosol | 2.3.1.85, 2.3.1.86 | ABXX02000001_1_355 or ABXX02000003_1_138 or ABXX02000003_1_200 or ABXX02000003_1_322 or ABXX02000005_1_97 | -
(3R)-3-Hydroxybutanoyl-[acyl-carrier protein]:NADP+ oxidoreductase | NADP + (R)-3-Hydroxybutanoyl-[acyl-carrier protein] ⇌ H+ + NADPH + Acetoacetyl-ACP | cytosol | 2.3.1.85, 2.3.1.86 | ABXX02000001_1_355 or ABXX02000003_1_138 or ABXX02000003_1_200 or ABXX02000003_1_322 or ABXX02000005_1_97 | -
(3R)-3-Hydroxydodecanoyl-[acyl-carrier-protein]:NADP+ oxidoreductase | NADP + D-3-Hydroxydodecanoyl-[acp] ⇌ H+ + NADPH + 3-oxododecanoyl-acp | cytosol | 2.3.1.85, 2.3.1.86 | ABXX02000001_1_355 or ABXX02000003_1_138 or ABXX02000003_1_200 or ABXX02000003_1_322 or ABXX02000005_1_97 | -
(3R)-3-Hydroxyoctanoyl-[acyl-carrier-protein]:NADP+ oxidoreductase | NADP + (R)-3-Hydroxyoctanoyl-[acyl-carrier protein] ⇌ H+ + NADPH + 3-oxooctanoyl-acp | cytosol | 2.3.1.85, 2.3.1.86 | ABXX02000001_1_355 or ABXX02000003_1_138 or ABXX02000003_1_200 or ABXX02000003_1_322 or ABXX02000005_1_97 | -
(3R)-3-Hydroxytetradecanoyl-[acyl-carrier-protein]:NADP+ oxidoreductase | NADP + HMA ⇌ H+ + NADPH + 3-oxotetradecanoyl-acp | cytosol | 2.3.1.85, 2.3.1.86 | ABXX02000001_1_355 or ABXX02000003_1_138 or ABXX02000003_1_200 or ABXX02000003_1_322 or ABXX02000005_1_97 | -